Metabolic pathways - Bacillus subtilis QB928 (part 5 of 7)
KEGG pathway bsq01100
Organism: Bacillus subtilis QB928 (Prokaryotes > Bacteria > Bacilli > Bacillus)
Projected from a reference pathway through KEGG orthologs, so not all of it need apply to this organism.

## Further reactions
* 3-Oxopropanoate <=> Acetyl-CoA. 3-Oxopropanoate + CoA + NADP+ <=> Acetyl-CoA + CO2 + NADPH + H+ (R00706, EC 1.2.1.18). Catalysed by malonate-semialdehyde dehydrogenase (acetylating) / methylmalonate-semialdehyde dehydrogenase: mmsA.
* O-Phospho-L-homoserine <=> L-Threonine. O-Phospho-L-homoserine + H2O <=> L-Threonine + Orthophosphate (R01466, EC 4.2.3.1). Catalysed by threonine synthase: thrC (B657_32250).
* Reduced FMN <=> FMN. Reduced FMN + NAD+ <=> FMN + NADH + H+ (R05705, EC 1.5.1.39). Catalysed by FMN reductase [NAD(P)H]: ycnD (B657_03860).
* L-Ribulose 5-phosphate <=> D-Xylulose 5-phosphate (R05850, EC 5.1.3.4). Catalysed by L-ribulose-5-phosphate 4-epimerase: araD (B657_28780).
* Long-chain acyl-[acyl-carrier protein] <=> Pimeloyl-[acyl-carrier protein]. Long-chain acyl-[acyl-carrier protein] + 2 Reduced flavodoxin + 3 Oxygen <=> Pimeloyl-[acyl-carrier protein] + n-Alkanal + 2 Oxidized flavodoxin + 3 H2O (R10123, EC 1.14.14.46). Catalysed by pimeloyl-[acyl-carrier protein] synthase: bioI (B657_30190).
* Acetoacetate <=> (R)-3-Hydroxybutanoate. (R)-3-Hydroxybutanoate + NAD+ <=> Acetoacetate + NADH + H+ (R01361, EC 1.1.1.30). Catalysed by 3-hydroxybutyrate dehydrogenase: yxjF (B657_38970).
* L-Serine <=> Pyruvate. L-Serine <=> Pyruvate + Ammonia (R00220, EC 4.3.1.17, 4.3.1.19). Catalysed by L-serine dehydratase: sdaAB (B657_15850), sdaAA (B657_15860); threonine dehydratase: ilvA.
* 3-Aminopropanal <=> beta-Alanine. 3-Aminopropanal + NAD+ + H2O <=> beta-Alanine + NADH + H+ (R00904, EC 1.2.1.3). Catalysed by aldehyde dehydrogenase (NAD+): dhaS, ywdH, aldY, aldX.
* 8-Amino-7-(carboxyamino)nonanoate <=> Dethiobiotin. 8-Amino-7-(carboxyamino)nonanoate + ATP <=> Dethiobiotin + ADP + Orthophosphate (R12934, EC 6.3.3.3). Catalysed by dethiobiotin synthetase: bioD.
* D-Glucose 1-phosphate <=> CDP-glucose. CTP + D-Glucose 1-phosphate <=> Diphosphate + CDP-glucose (R00956, EC 2.7.7.33). Catalysed by glucose-1-phosphate cytidylyltransferase: yfnH (B657_07270).
* Decaprenol phosphate + UDP-N-acetyl-D-glucosamine <=> GlcNAc-pyrophosphoryldecaprenol. UDP-N-acetyl-D-glucosamine + Decaprenol phosphate <=> UMP + GlcNAc-pyrophosphoryldecaprenol (R12075, EC 2.7.8.35). Catalysed by UDP-GlcNAc:undecaprenyl-phosphate/decaprenyl-phosphate GlcNAc-1-phosphate transferase: tagO (B657_35530).
* S-Adenosyl-L-methionine <=> S-Adenosyl-L-homocysteine. S-Adenosyl-L-methionine + DNA cytosine <=> S-Adenosyl-L-homocysteine + 5-Methylcytosine in DNA (R04858, EC 2.1.1.37). Catalysed by DNA (cytosine-5)-methyltransferase 1: ydiO (B657_06060), ydiP (B657_06070), mtbP (B657_20250).
* 1D-myo-Inositol 3-phosphate <=> myo-Inositol. 1D-myo-Inositol 3-phosphate + H2O <=> myo-Inositol + Orthophosphate (R01187, EC 3.1.3.25). Catalysed by myo-inositol-1(or 4)-monophosphatase: suhB (B657_14670).
* 1-Acyl-sn-glycerol 3-phosphate <=> Phosphatidate. Phosphatidate + CoA <=> 1-Acyl-sn-glycerol 3-phosphate + Acyl-CoA (R02241, EC 2.3.1.51). Catalysed by 1-acyl-sn-glycerol-3-phosphate acyltransferase: plsC (B657_09540).
* [Lipoyl-carrier protein E2]-N6-octanoyl-L-lysine <=> Enzyme N6-(dihydrolipoyl)lysine. [Lipoyl-carrier protein E2]-N6-octanoyl-L-lysine + [Fe-S] cluster scaffold protein carrying a [4Fe-4S]2+ cluster + 2 S-Adenosyl-L-methionine + 2 Reduced [2Fe-2S] ferredoxin + 8 H+ <=> Enzyme N6-(dihydrolipoyl)lysine + [Fe-S] cluster scaffold protein + 2 Hydrogen sulfide + 4 Fe2+ + 2 L-Methionine + 2 5'-Deoxyadenosine + 2 Oxidized [2Fe-2S] ferredoxin (R12423, EC 2.8.1.8). Catalysed by lipoyl synthase: lipA.
* 2,5-Dioxopentanoate <=> 2-Oxoglutarate. 2,5-Dioxopentanoate + NADP+ + H2O <=> 2-Oxoglutarate + NADPH + H+ (R00264, EC 1.2.1.3). Catalysed by aldehyde dehydrogenase (NAD+): dhaS, ywdH, aldY, aldX.
* alpha-D-Glucose 6-phosphate <=> D-Glucose 1-phosphate. D-Glucose 1-phosphate <=> alpha-D-Glucose 6-phosphate (R00959, EC 5.4.2.2). Catalysed by phosphoglucomutase: pgcA.
* Digalacturonate <=> D-Galacturonate. Digalacturonate + H2O <=> 2 D-Galacturonate (R07413, EC 3.2.1.67). Catalysed by galacturan 1,4-alpha-galacturonidase: lplD (B657_07130).
* L-Ornithine <=> D-Ornithine (R00672, EC 5.1.1.10). Catalysed by amino-acid racemase: racX.
* L-Arogenate <=> L-Phenylalanine. L-Arogenate <=> L-Phenylalanine + H2O + CO2 (R00691, EC 4.2.1.51). Catalysed by prephenate dehydratase: pheA.
* L-Glutamate 5-semialdehyde <=> L-Glutamate. L-Glutamate 5-semialdehyde + NADP+ + H2O <=> L-Glutamate + NADPH + H+ (R13148, EC 1.2.1.88). Catalysed by 1-pyrroline-5-carboxylate dehydrogenase: putC (B657_03210), rocA (B657_37780).
* Nitrate <=> Nitrite. Nitrate + Hydroquinone <=> Nitrite + Quinone + H2O (R09497, EC 1.7.5.1). Catalysed by nitrate reductase / nitrite oxidoreductase, alpha subunit: narG; nitrate reductase / nitrite oxidoreductase, beta subunit: narH; nitrate reductase gamma subunit: narI.
* UDP-N-acetyl-alpha-D-glucosamine <=> UDP-N-acetyl-D-mannosamine (R00420, EC 5.1.3.14). Catalysed by UDP-N-acetylglucosamine 2-epimerase (non-hydrolysing): mnaA (B657_35660).
* Hexadecanoic acid <=> Palmitoyl-CoA. ATP + Hexadecanoic acid + CoA <=> AMP + Palmitoyl-CoA + Diphosphate (R01280, EC 6.2.1.3). Catalysed by long-chain-fatty-acid---CoA ligase: lcfB (B657_10270), lcfA (B657_28560).
* D-Ribose 5-phosphate <=> 5-Phospho-alpha-D-ribose 1-diphosphate. ATP + D-Ribose 5-phosphate <=> AMP + 5-Phospho-alpha-D-ribose 1-diphosphate (R01049, EC 2.7.6.1). Catalysed by ribose-phosphate pyrophosphokinase: prs (B657_00510).
* D-Ribose 5-phosphate + D-Glyceraldehyde 3-phosphate + L-Glutamine <=> Pyridoxal phosphate. D-Ribose 5-phosphate + D-Glyceraldehyde 3-phosphate + L-Glutamine <=> Pyridoxal phosphate + L-Glutamate + 3 H2O + Orthophosphate (R10089, EC 4.3.3.6). Catalysed by pyridoxal 5'-phosphate synthase pdxS subunit: pdxS (B657_00110); pyridoxal 5'-phosphate synthase pdxT subunit: pdxT (B657_00120).
* 2-Oxoadipate <=> Glutaryl-CoA. 2-Oxoadipate + CoA + NAD+ <=> Glutaryl-CoA + CO2 + NADH + H+ (R01933, EC 1.2.1.-). Catalysed by dihydrolipoyl dehydrogenase: acoL, pdhD, lpdV; 2-oxoglutarate dehydrogenase E2 component (dihydrolipoamide succinyltransferase): odhB.
* Malonyl-[acyl-carrier protein] + Hexadecanoyl-[acp] <=> 3-Oxostearoyl-[acp]. Hexadecanoyl-[acp] + Malonyl-[acyl-carrier protein] <=> 3-Oxostearoyl-[acp] + Acyl-carrier protein + CO2 (R07762, EC 2.3.1.179). Catalysed by 3-oxoacyl-[acyl-carrier-protein] synthase II: fabF.
* 3-Oxostearoyl-[acp] <=> (3R)-3-Hydroxyoctadecanoyl-[acyl-carrier protein]. 3-Oxostearoyl-[acp] + NADPH + H+ <=> (3R)-3-Hydroxyoctadecanoyl-[acyl-carrier protein] + NADP+ (R07763, EC 1.1.1.100). Catalysed by 3-oxoacyl-[acyl-carrier protein] reductase: fabG, ymfI, ytkK, yusR, yusS.
* (3R)-3-Hydroxyoctadecanoyl-[acyl-carrier protein] <=> (2E)-Octadecenoyl-[acp]. (3R)-3-Hydroxyoctadecanoyl-[acyl-carrier protein] <=> (2E)-Octadecenoyl-[acp] + H2O (R07764, EC 2.3.1.-, 4.2.1.-). Catalysed by 3-hydroxyacyl-[acyl-carrier-protein] dehydratase: fabZ.
* (2E)-Octadecenoyl-[acp] <=> Octadecanoyl-[acyl-carrier protein]. (2E)-Octadecenoyl-[acp] + NADH + H+ <=> Octadecanoyl-[acyl-carrier protein] + NAD+ (R07765, EC 1.3.1.9). Catalysed by enoyl-[acyl-carrier protein] reductase I: fabI.
* Octanoic acid <=> [Lipoyl-carrier protein E2]-N6-octanoyl-L-lysine. ATP + Octanoic acid + Lipoyl-carrier protein E2 <=> [Lipoyl-carrier protein E2]-N6-octanoyl-L-lysine + AMP + Diphosphate (R12429, EC 6.3.1.20). Catalysed by lipoate---protein ligase: lplJ (B657_10250).
* Retinol <=> Retinal. Retinol + NAD+ <=> Retinal + NADH + H+ (R02124, EC 1.1.1.1). Catalysed by S-(hydroxymethyl)glutathione dehydrogenase / alcohol dehydrogenase: adhB (B657_26970).
* CoA <=> Acyl-carrier protein. CoA + Apo-[acyl-carrier protein] <=> Adenosine 3',5'-bisphosphate + Acyl-carrier protein (R01625, EC 2.7.8.7). Catalysed by holo-[acyl-carrier protein] synthase: acpS (B657_04620).
* Butanoyl-CoA <=> Acetoacetyl-CoA. Butanoyl-CoA + Acetoacetate <=> Butanoic acid + Acetoacetyl-CoA (R01365, EC 2.8.3.9). Catalysed by acetate CoA/acetoacetate CoA-transferase alpha subunit: yodS (B657_19730); acetate CoA/acetoacetate CoA-transferase beta subunit: yodR (B657_19720).
* Acetoacetyl-CoA <=> Acetoacetate. Succinyl-CoA + Acetoacetate <=> Succinate + Acetoacetyl-CoA (R00410, EC 2.8.3.5). Catalysed by 3-oxoacid CoA-transferase subunit A: scoA (B657_38990); 3-oxoacid CoA-transferase subunit B: scoB (B657_38980).
* Acetoacetyl-CoA <=> Acetoacetate. Acetoacetyl-CoA + Acetate <=> Acetoacetate + Acetyl-CoA (R01359, EC 2.8.3.8). Catalysed by acetate CoA/acetoacetate CoA-transferase alpha subunit: yodS; acetate CoA/acetoacetate CoA-transferase beta subunit: yodR.
* Acetoacetyl-CoA <=> (S)-3-Hydroxybutanoyl-CoA. (S)-3-Hydroxybutanoyl-CoA + NADP+ <=> Acetoacetyl-CoA + NADPH + H+ (R01976, EC 1.1.1.157). Catalysed by 3-hydroxybutyryl-CoA dehydrogenase: mmgB.
* 3-Oxopropanoate <=> beta-Alanine. beta-Alanine + 2-Oxoglutarate <=> 3-Oxopropanoate + L-Glutamate (R00908, EC 2.6.1.19). Catalysed by 4-aminobutyrate aminotransferase / (S)-3-amino-2-methylpropionate transaminase / 5-aminovalerate transaminase: gabT.
* Propanoyl-CoA <=> Propanoyl phosphate. Propanoyl-CoA + Orthophosphate <=> Propanoyl phosphate + CoA (R00921, EC 2.3.1.8). Catalysed by phosphate acetyltransferase: pta.
* Propanoyl-CoA <=> 2-Methylacetoacetyl-CoA. Propanoyl-CoA + Acetyl-CoA <=> CoA + 2-Methylacetoacetyl-CoA (R00927, EC 2.3.1.16). Catalysed by acetyl-CoA acyltransferase: fadA.
* Propanoyl-CoA <=> Enzyme N6-(S-propyldihydrolipoyl)lysine. Propanoyl-CoA + Enzyme N6-(dihydrolipoyl)lysine <=> CoA + Enzyme N6-(S-propyldihydrolipoyl)lysine (R10998, EC 2.3.1.168). Catalysed by 2-oxoisovalerate dehydrogenase E2 component (dihydrolipoyl transacylase): bkdB.
* Fumarate <=> L-Aspartate. L-Aspartate <=> Fumarate + Ammonia (R00490, EC 4.3.1.1). Catalysed by aspartate ammonia-lyase: ansB (B657_23570).
* L-Glutamate <=> L-Glutamine. L-Glutamine + H2O <=> L-Glutamate + Ammonia (R00256, EC 3.5.1.2, 6.3.5.5). Catalysed by glutaminase: glsA (B657_02430), glsB (B657_14830); carbamoyl-phosphate synthase large subunit: carB, pyrAB; carbamoyl-phosphate synthase small subunit: carA, pyrAA; phosphoribosylformylglycinamidine synthase subunit PurQ / glutaminase: purQ.
* 2-Oxoglutaramate <=> 2-Oxoglutarate. 2-Oxoglutaramate + H2O <=> 2-Oxoglutarate + Ammonia (R00269, EC 3.5.1.3). Catalysed by omega-amidase: mtnU (B657_13570).
* L-Glutamate <=> D-Glutamate (R00260, EC 5.1.1.3). Catalysed by glutamate racemase: yrpC (B657_26810), racE (B657_28390).
* 2-Oxoglutarate <=> L-Glutamate. 2 L-Glutamate + NADP+ <=> L-Glutamine + 2-Oxoglutarate + NADPH + H+ (R00114, EC 1.4.1.13). Catalysed by glutamate synthase (NADPH) large chain: gltA.
* L-Glutamate <=> (S)-1-Pyrroline-5-carboxylate. (S)-1-Pyrroline-5-carboxylate + NAD+ + 2 H2O <=> L-Glutamate + NADH + H+ (R00707, EC 1.2.1.88). Catalysed by 1-pyrroline-5-carboxylate dehydrogenase: putC, rocA.
* 2-Oxoglutarate <=> L-Glutamate. L-Glutamate + NAD+ + H2O <=> 2-Oxoglutarate + Ammonia + NADH + H+ (R00243, EC 1.4.1.2). Catalysed by glutamate dehydrogenase: gudB (B657_22960), rocG (B657_37790).
* Glyoxylate <=> Glycolate. Glycolate + NADP+ <=> Glyoxylate + NADPH + H+ (R00465, EC 1.1.1.79). Catalysed by glyoxylate/hydroxypyruvate/2-ketogluconate reductase: yvcT.
* (4R)-4-Hydroxy-2-oxoglutarate <=> L-erythro-4-Hydroxyglutamate. L-erythro-4-Hydroxyglutamate + 2-Oxoglutarate <=> (4R)-4-Hydroxy-2-oxoglutarate + L-Glutamate (R05052, EC 2.6.1.1). Catalysed by aspartate aminotransferase: aspB; aspartate aminotransferase: yhdR.
* L-erythro-4-Hydroxyglutamate <=> L-1-Pyrroline-3-hydroxy-5-carboxylate. L-1-Pyrroline-3-hydroxy-5-carboxylate + NAD+ + 2 H2O <=> L-erythro-4-Hydroxyglutamate + NADH + H+ (R04444, EC 1.2.1.88). Catalysed by 1-pyrroline-5-carboxylate dehydrogenase: putC, rocA.
* L-erythro-4-Hydroxyglutamate <=> L-1-Pyrroline-3-hydroxy-5-carboxylate. L-1-Pyrroline-3-hydroxy-5-carboxylate + NADP+ + 2 H2O <=> L-erythro-4-Hydroxyglutamate + NADPH + H+ (R04445, EC 1.2.1.88). Catalysed by 1-pyrroline-5-carboxylate dehydrogenase: putC, rocA.
* L-erythro-4-Hydroxyglutamate <=> L-4-Hydroxyglutamate semialdehyde. L-erythro-4-Hydroxyglutamate + NADH + H+ <=> L-4-Hydroxyglutamate semialdehyde + NAD+ + H2O (R05051, EC 1.2.1.88). Catalysed by 1-pyrroline-5-carboxylate dehydrogenase: putC, rocA.
* (4R)-4-Hydroxy-2-oxoglutarate <=> L-erythro-4-Hydroxyglutamate. D-Aspartate + (4R)-4-Hydroxy-2-oxoglutarate <=> Oxaloacetate + L-erythro-4-Hydroxyglutamate (R05053, EC 2.6.1.21). Catalysed by D-alanine transaminase: dat (B657_09670).
* Glyoxylate <=> Glycolate. Glycolate + Acceptor <=> Glyoxylate + Reduced acceptor (R00476, EC 1.1.99.14). Catalysed by glycolate dehydrogenase FAD-linked subunit: glcD; glycolate dehydrogenase iron-sulfur subunit: glcF.
* Pyridoxine <=> Pyridoxine phosphate. ATP + Pyridoxine <=> ADP + Pyridoxine phosphate (R01909, EC 2.7.1.35). Catalysed by pyridoxine kinase: pdxK (B657_38020).
* Glycine <=> L-2-Amino-3-oxobutanoic acid. Acetyl-CoA + Glycine <=> CoA + L-2-Amino-3-oxobutanoic acid (R00371, EC 2.3.1.29). Catalysed by glycine C-acetyltransferase: kbl (B657_17000).
* L-Threonine <=> L-2-Amino-3-oxobutanoic acid. L-Threonine + NAD+ <=> L-2-Amino-3-oxobutanoic acid + NADH + H+ (R01465, EC 1.1.1.103). Catalysed by threonine 3-dehydrogenase: tdh (B657_16990).
* Acetate <=> Acetyl adenylate. ATP + Acetate <=> Diphosphate + Acetyl adenylate (R00316, EC 6.2.1.1). Catalysed by acetyl-CoA synthetase: ytcI, acsA.
* Acetyl adenylate <=> Acetyl-CoA. Acetyl adenylate + CoA <=> AMP + Acetyl-CoA (R00236, EC 6.2.1.1). Catalysed by acetyl-CoA synthetase: ytcI, acsA.
* Acetaldehyde <=> Acetate. Acetaldehyde + NAD+ + H2O <=> Acetate + NADH + H+ (R00710, EC 1.2.1.3). Catalysed by aldehyde dehydrogenase (NAD+): dhaS, ywdH, aldY, aldX.
* Pyruvate <=> Acetyl phosphate. Pyruvate + Orthophosphate + Oxygen <=> Acetyl phosphate + Hydrogen peroxide + CO2 (R00207, EC 1.2.3.3). Catalysed by pyruvate oxidase: ydaP (B657_04340).
* Acetyl phosphate <=> Acetate. Acetyl phosphate + H2O <=> Acetate + Orthophosphate (R00317, EC 3.6.1.7). Catalysed by acylphosphatase: yflL (B657_07640).
* Pyruvate <=> Acetyl-CoA. Pyruvate + CoA + NAD+ <=> Acetyl-CoA + CO2 + NADH + H+ (R00209, EC 1.2.1.104). Catalysed by pyruvate dehydrogenase E1 component subunit alpha: pdhA (B657_14580); pyruvate dehydrogenase E1 component subunit beta: pdhB (B657_14590); dihydrolipoyl dehydrogenase: acoL, pdhD, lpdV; pyruvate dehydrogenase E2 component (dihydrolipoyllysine-residue acetyltransferase): acoC (B657_08080), pdhC (B657_14600).
* Pyruvate <=> (S)-Lactate. (S)-Lactate + NAD+ <=> Pyruvate + NADH + H+ (R00703, EC 1.1.1.27). Catalysed by L-lactate dehydrogenase: ldh (B657_03050).
* Pyruvate <=> L-Cysteine. L-Cysteine + H2O <=> Hydrogen sulfide + Pyruvate + Ammonia (R00782, EC 4.4.1.1, 4.4.1.13). Catalysed by cysteine-S-conjugate beta-lyase: metC; cysteine-S-conjugate beta-lyase: patB; cystathionine gamma-lyase / homocysteine desulfhydrase: mccB.
* L-Cystine <=> Thiocysteine. L-Cystine + H2O <=> Pyruvate + Ammonia + Thiocysteine (R02408, EC 4.4.1.1, 4.4.1.13). Catalysed by cysteine-S-conjugate beta-lyase: metC; cysteine-S-conjugate beta-lyase: patB; cystathionine gamma-lyase / homocysteine desulfhydrase: mccB.
* L-Cysteate <=> 3-Sulfopyruvate. L-Cysteate + 2-Oxoglutarate <=> 3-Sulfopyruvate + L-Glutamate (R02433, EC 2.6.1.1). Catalysed by aspartate aminotransferase: aspB; aspartate aminotransferase: yhdR.
* Pyruvate <=> D-Alanine. D-Alanine + 2-Oxoglutarate <=> Pyruvate + D-Glutamate (R01148, EC 2.6.1.21). Catalysed by D-alanine transaminase: dat.
* D-Alanine <=> D-Alanyl-D-alanine. ATP + 2 D-Alanine <=> ADP + Orthophosphate + D-Alanyl-D-alanine (R01150, EC 6.3.2.4). Catalysed by D-alanine-D-alanine ligase: ddl (B657_04560).
* D-Alanine <=> O-D-Alanyl-poly(ribitol phosphate). ATP + D-Alanine + Poly(ribitol phosphate) <=> AMP + Diphosphate + O-D-Alanyl-poly(ribitol phosphate) (R02718, EC 6.1.1.13). Catalysed by D-alanine--poly(phosphoribitol) ligase subunit 1: dltA (B657_38500); D-alanine--poly(phosphoribitol) ligase subunit 2: dltC (B657_38520).
* Pyruvate <=> D-Alanine. D-Amino acid + Pyruvate <=> 2-Oxo acid + D-Alanine (R01344, EC 2.6.1.21). Catalysed by D-alanine transaminase: dat.
* L-Cysteine <=> D-Cysteine (R00903, EC 5.1.1.10). Catalysed by amino-acid racemase: racX.
* 3-Sulfinylpyruvate <=> 3-Sulfino-L-alanine. 3-Sulfino-L-alanine + 2-Oxoglutarate <=> 3-Sulfinylpyruvate + L-Glutamate (R02619, EC 2.6.1.1). Catalysed by aspartate aminotransferase: aspB; aspartate aminotransferase: yhdR.
* 3-Sulfino-L-alanine <=> L-Cysteine. L-Cysteine + Oxygen <=> 3-Sulfino-L-alanine (R00893, EC 1.13.11.20). Catalysed by cysteine dioxygenase: cdoA (B657_31140).
* L-Cysteine + [Enzyme]-cysteine <=> [Enzyme]-S-sulfanylcysteine. [Enzyme]-cysteine + L-Cysteine <=> [Enzyme]-S-sulfanylcysteine + L-Alanine (R07460, EC 2.8.1.7). Catalysed by cysteine desulfurase: iscSA (B657_27510), nifS (B657_27880), iscSB (B657_29590).
* Taurine <=> Sulfoacetaldehyde. Taurine + Pyruvate <=> Sulfoacetaldehyde + L-Alanine (R05652, EC 2.6.1.77). Catalysed by taurine-pyruvate aminotransferase: yhxA (B657_09260).
* Mercaptopyruvate <=> L-Cysteine. L-Cysteine + 2-Oxoglutarate <=> Mercaptopyruvate + Glutamate (R00896, EC 2.6.1.1). Catalysed by aspartate aminotransferase: aspB; aspartate aminotransferase: yhdR.
* Phosphoenolpyruvate <=> Pyruvate. Nucleoside triphosphate + Pyruvate <=> NDP + Phosphoenolpyruvate (R02320, EC 2.7.1.40). Catalysed by pyruvate kinase: pyk.
* Oxaloacetate <=> L-Aspartate. L-Aspartate + H2O + Oxygen <=> Oxaloacetate + Ammonia + Hydrogen peroxide (R00357, EC 1.4.3.16, 1.4.3.2). Catalysed by L-aspartate oxidase: nadB; L-amino-acid oxidase: yobN.
* 2-Oxoglutarate <=> Succinyl-CoA. 2-Oxoglutarate + CoA + NAD+ <=> Succinyl-CoA + CO2 + NADH + H+ (R08549, EC 1.2.1.105). Catalysed by 2-oxoglutarate dehydrogenase E1 component: odhA; dihydrolipoyl dehydrogenase: acoL, pdhD, lpdV; 2-oxoglutarate dehydrogenase E2 component (dihydrolipoamide succinyltransferase): odhB.
* D-Glutamate <=> D-Glutamine. D-Glutamine + H2O <=> D-Glutamate + Ammonia (R01579, EC 3.5.1.2). Catalysed by glutaminase: glsA, glsB; phosphoribosylformylglycinamidine synthase subunit PurQ / glutaminase: purQ.
* L-Glutamine <=> D-Glutamine (R00579, EC 5.1.1.10). Catalysed by amino-acid racemase: racX.
* 2-Hydroxy-6-oxoocta-2,4,7-trienoate <=> 3-Vinylcatechol. 3-Vinylcatechol + Oxygen <=> 2-Hydroxy-6-oxoocta-2,4,7-trienoate (R05404, EC 1.13.11.2). Catalysed by catechol 2,3-dioxygenase: catE.
* 2-Methylpropanoyl-CoA <=> 2-Methylprop-2-enoyl-CoA. 2-Methylpropanoyl-CoA + Acceptor <=> 2-Methylprop-2-enoyl-CoA + Reduced acceptor (R02661, EC 1.3.8.1). Catalysed by butyryl-CoA dehydrogenase: acdA.
* (S)-Methylmalonate semialdehyde <=> Propanoyl-CoA. (S)-Methylmalonate semialdehyde + CoA + NAD+ <=> Propanoyl-CoA + CO2 + NADH + H+ (R00935, EC 1.2.1.27). Catalysed by malonate-semialdehyde dehydrogenase (acetylating) / methylmalonate-semialdehyde dehydrogenase: mmsA.
* (S)-Methylmalonate semialdehyde <=> Methylmalonate. (S)-Methylmalonate semialdehyde + NAD+ + H2O <=> Methylmalonate + NADH + H+ (R03869, EC 1.2.1.3). Catalysed by aldehyde dehydrogenase (NAD+): dhaS, ywdH, aldY, aldX.
* (S)-Methylmalonate semialdehyde <=> L-3-Aminoisobutanoate. L-3-Aminoisobutanoate + 2-Oxoglutarate <=> (S)-Methylmalonate semialdehyde + L-Glutamate (R04188, EC 2.6.1.22). Catalysed by 4-aminobutyrate aminotransferase / (S)-3-amino-2-methylpropionate transaminase / 5-aminovalerate transaminase: gabT.
* 2-Methylpropanoyl-CoA <=> [Dihydrolipoyllysine-residue (2-methylpropanoyl)transferase] S-(2-methylpropanoyl)dihydrolipoyllysine. 2-Methylpropanoyl-CoA + Enzyme N6-(dihydrolipoyl)lysine <=> CoA + [Dihydrolipoyllysine-residue (2-methylpropanoyl)transferase] S-(2-methylpropanoyl)dihydrolipoyllysine (R02662, EC 2.3.1.168). Catalysed by 2-oxoisovalerate dehydrogenase E2 component (dihydrolipoyl transacylase): bkdB.
* D-Phenylalanine <=> Phenylpyruvate. D-Phenylalanine + 2-Oxoglutarate <=> Phenylpyruvate + D-Glutamate (R01582, EC 2.6.1.21). Catalysed by D-alanine transaminase: dat.
* L-Phenylalanine <=> Phenylpyruvate. L-Phenylalanine + H2O + Oxygen <=> Phenylpyruvate + Ammonia + Hydrogen peroxide (R00689, EC 1.4.3.2). Catalysed by L-amino-acid oxidase: yobN.
* 4-Hydroxyphenylacetate <=> 3,4-Dihydroxyphenylacetate. 4-Hydroxyphenylacetate + Oxygen + NADH + H+ <=> 3,4-Dihydroxyphenylacetate + NAD+ + H2O (R02698, EC 1.14.14.9). Catalysed by 4-hydroxyphenylacetate 3-monooxygenase: yoaI (B657_18620).
* 4-Hydroxy-3-methoxy-benzaldehyde <=> Vanillate. 4-Hydroxy-3-methoxy-benzaldehyde + NAD+ + H2O <=> Vanillate + NADH + H+ (R05699, EC 1.2.1.67). Catalysed by vanillin dehydrogenase: yfmT (B657_07350).
* Itaconate <=> Itaconyl-CoA. ATP + Itaconate + CoA <=> ADP + Orthophosphate + Itaconyl-CoA (R02404, EC 6.2.1.5). Catalysed by succinyl-CoA synthetase alpha subunit: sucD; succinyl-CoA synthetase beta subunit: sucC.
* Glycerone phosphate <=> Methylglyoxal. Glycerone phosphate <=> Methylglyoxal + Orthophosphate (R01016, EC 4.2.3.3). Catalysed by methylglyoxal synthase: mgsA (B657_22480).
* Glycerone phosphate <=> 2-Deoxy-5-keto-D-gluconic acid 6-phosphate. 2-Deoxy-5-keto-D-gluconic acid 6-phosphate <=> 3-Oxopropanoate + Glycerone phosphate (R05378, EC 4.1.2.29). Catalysed by 6-phospho-5-dehydro-2-deoxy-D-gluconate aldolase: iolJ (B657_39670).
* 2-Deoxy-5-keto-D-gluconic acid 6-phosphate <=> 2-Deoxy-5-keto-D-gluconic acid. 2-Deoxy-5-keto-D-gluconic acid + ATP <=> 2-Deoxy-5-keto-D-gluconic acid 6-phosphate + ADP (R05661, EC 2.7.1.92). Catalysed by 5-dehydro-2-deoxygluconokinase: iolC (B657_39740).
* D-Ribulose 5-phosphate <=> D-Ribulose. ATP + D-Ribulose <=> ADP + D-Ribulose 5-phosphate (R01526, EC 2.7.1.16). Catalysed by L-ribulokinase: araB (B657_28790).
* GTP <=> Guanosine 3'-diphosphate 5'-triphosphate. ATP + GTP <=> AMP + Guanosine 3'-diphosphate 5'-triphosphate (R00429, EC 2.7.6.5). Catalysed by GTP diphosphokinase / guanosine-3',5'-bis(diphosphate) 3'-diphosphatase: relA (B657_27600); GTP pyrophosphokinase: relP (B657_11600), relQ (B657_38480).
* Guanosine 3',5'-bis(diphosphate) <=> GDP. Guanosine 3',5'-bis(diphosphate) + H2O <=> GDP + Diphosphate (R00336, EC 3.1.7.2). Catalysed by GTP diphosphokinase / guanosine-3',5'-bis(diphosphate) 3'-diphosphatase: relA.
* GDP <=> GTP. GTP + Pyruvate <=> GDP + Phosphoenolpyruvate (R00430, EC 2.7.1.40). Catalysed by pyruvate kinase: pyk.
* Guanine <=> GMP. GMP + Diphosphate <=> Guanine + 5-Phospho-alpha-D-ribose 1-diphosphate (R01229, EC 2.4.2.22, 2.4.2.8). Catalysed by hypoxanthine phosphoribosyltransferase: hprT (B657_00680); xanthine phosphoribosyltransferase: xpt (B657_22070).
* Xanthine <=> Xanthosine 5'-phosphate. Xanthosine 5'-phosphate + Diphosphate <=> Xanthine + 5-Phospho-alpha-D-ribose 1-diphosphate (R02142, EC 2.4.2.22, 2.4.2.8). Catalysed by hypoxanthine phosphoribosyltransferase: hprT; xanthine phosphoribosyltransferase: xpt.
* Xanthosine 5'-phosphate <=> Xanthosine. Xanthosine 5'-phosphate + H2O <=> Xanthosine + Orthophosphate (R02719, EC 3.1.3.5). Catalysed by 5'-nucleotidase: yunD; 2',3'-cyclic-nucleotide 2'-phosphodiesterase / 3'-nucleotidase / 5'-nucleotidase: yfkN.
* Xanthosine <=> Xanthine. Xanthosine + Orthophosphate <=> Xanthine + alpha-D-Ribose 1-phosphate (R02297, EC 2.4.2.1). Catalysed by purine-nucleoside phosphorylase: pupG; purine-nucleoside phosphorylase: deoD.
* dGTP <=> dGMP. dGTP + H2O <=> dGMP + Diphosphate (R01855, EC 3.6.1.-). Catalysed by XTP/dITP diphosphohydrolase: rdgB (B657_28360).
* Deoxyguanosine <=> dGMP. ATP + Deoxyguanosine <=> ADP + dGMP (R01967, EC 2.7.1.113). Catalysed by deoxyguanosine kinase: dgk (B657_00150).
* Deoxyguanosine <=> dGMP. dGMP + H2O <=> Deoxyguanosine + Orthophosphate (R01968, EC 3.1.3.5). Catalysed by 5'-nucleotidase: yunD; 2',3'-cyclic-nucleotide 2'-phosphodiesterase / 3'-nucleotidase / 5'-nucleotidase: yfkN.
* Deoxyguanosine <=> Guanine. Deoxyguanosine + Orthophosphate <=> Guanine + 2-Deoxy-D-ribose 1-phosphate (R01969, EC 2.4.2.1). Catalysed by purine-nucleoside phosphorylase: pupG; purine-nucleoside phosphorylase: deoD.
* Dihydrofolate <=> Folate. Dihydrofolate + NAD+ <=> Folate + NADH + H+ (R02235, EC 1.5.1.3). Catalysed by dihydrofolate reductase: dfrA.
* Folate <=> Tetrahydrofolate. Tetrahydrofolate + 2 NAD+ <=> Folate + 2 NADH + 2 H+ (R00937, EC 1.5.1.3). Catalysed by dihydrofolate reductase: dfrA.
* Tetrahydrofolate <=> 10-Formyltetrahydrofolate. 10-Formyltetrahydrofolate + H2O <=> Formate + Tetrahydrofolate (R00944, EC 3.5.1.10). Catalysed by formyltetrahydrofolate deformylase: purU (B657_13110).
* Folinic acid <=> 5,10-Methenyltetrahydrofolate. ATP + Folinic acid + H+ <=> ADP + Orthophosphate + 5,10-Methenyltetrahydrofolate (R02301, EC 6.3.3.2). Catalysed by 5-formyltetrahydrofolate cyclo-ligase: folN (B657_24890).
* Tetrahydrofolate <=> 10-Formyltetrahydrofolate. L-Methionyl-tRNA + 10-Formyltetrahydrofolate <=> Tetrahydrofolate + N-Formylmethionyl-tRNA (R03940, EC 2.1.2.9). Catalysed by methionyl-tRNA formyltransferase: fmt (B657_15730).
* Tetrahydrofolate <=> 5,10-Methenyltetrahydrofolate. 5'-Phosphoribosylglycinamide + 5,10-Methenyltetrahydrofolate + H2O <=> 5'-Phosphoribosyl-N-formylglycinamide + Tetrahydrofolate (R04326, EC 2.1.2.2). Catalysed by phosphoribosylglycinamide formyltransferase 1: purN.
* Folate <=> Tetrahydrofolate. Tetrahydrofolate + 2 NADP+ <=> Folate + 2 NADPH + 2 H+ (R00940, EC 1.5.1.3). Catalysed by dihydrofolate reductase: dfrA.
* Dihydrofolate <=> Folate. Dihydrofolate + NADP+ <=> Folate + NADPH + H+ (R02236, EC 1.5.1.3). Catalysed by dihydrofolate reductase: dfrA.
* L-Methionine <=> 4-Methylthio-2-oxobutanoic acid. L-Methionine + H2O + Oxygen <=> 4-Methylthio-2-oxobutanoic acid + Ammonia + Hydrogen peroxide (R00648, EC 1.4.3.2). Catalysed by L-amino-acid oxidase: yobN.
* Adenosine <=> Adenine. Adenosine + Orthophosphate <=> Adenine + alpha-D-Ribose 1-phosphate (R01561, EC 2.4.2.1). Catalysed by purine-nucleoside phosphorylase: pupG; purine-nucleoside phosphorylase: deoD; purine-nucleoside/S-methyl-5'-thioadenosine phosphorylase / adenosine deaminase: B657_15370.
* AMP <=> Adenine. AMP + Diphosphate <=> Adenine + 5-Phospho-alpha-D-ribose 1-diphosphate (R00190, EC 2.4.2.7). Catalysed by adenine phosphoribosyltransferase: apt (B657_27610).
* dATP <=> dADP. dATP + Pyruvate <=> dADP + Phosphoenolpyruvate (R01138, EC 2.7.1.40). Catalysed by pyruvate kinase: pyk.
* dADP <=> dAMP. ATP + dAMP <=> ADP + dADP (R01547, EC 2.7.4.3). Catalysed by adenylate kinase: adk.
* dAMP <=> Deoxyadenosine. dAMP + H2O <=> Deoxyadenosine + Orthophosphate (R02088, EC 3.1.3.5). Catalysed by 5'-nucleotidase: yunD; 2',3'-cyclic-nucleotide 2'-phosphodiesterase / 3'-nucleotidase / 5'-nucleotidase: yfkN.
* Deoxyadenosine <=> Adenine. Deoxyadenosine + Orthophosphate <=> Adenine + 2-Deoxy-D-ribose 1-phosphate (R02557, EC 2.4.2.1). Catalysed by purine-nucleoside phosphorylase: pupG; purine-nucleoside phosphorylase: deoD.
* dAMP <=> Deoxyadenosine. ATP + Deoxyadenosine <=> ADP + dAMP (R02089, EC 2.7.1.76). Catalysed by deoxyadenosine/deoxycytidine kinase: dck (B657_00140).
* Methanesulfonic acid <=> Sulfite. Methanesulfonic acid + Reduced FMN + Oxygen <=> FMN + Sulfite + H2O + Formaldehyde (R10206, EC 1.14.14.34, 1.14.14.5). Catalysed by alkanesulfonate monooxygenase: ssuD (B657_08860).
* L-Methionine <=> L-Methionine S-oxide. L-Methionine + Thioredoxin disulfide + H2O <=> L-Methionine S-oxide + Thioredoxin (R02025, EC 1.8.4.14). Catalysed by L-methionine (R)-S-oxide reductase: B657_29640.
* Cob(I)yrinate a,c diamide <=> Adenosyl cobyrinate a,c diamide. Cob(I)yrinate a,c diamide + ATP <=> Adenosyl cobyrinate a,c diamide + Triphosphate (R05220, EC 2.5.1.17). Catalysed by cob(I)alamin adenosyltransferase: yvqK.
* 1-(5'-Phosphoribosyl)-5-amino-4-imidazolecarboxamide <=> 5-Amino-4-imidazolecarboxyamide. 1-(5'-Phosphoribosyl)-5-amino-4-imidazolecarboxamide + Diphosphate <=> 5-Amino-4-imidazolecarboxyamide + 5-Phospho-alpha-D-ribose 1-diphosphate (R04378, EC 2.4.2.7). Catalysed by adenine phosphoribosyltransferase: apt.
* Hypoxanthine <=> Adenine. Adenine + H2O <=> Hypoxanthine + Ammonia (R01244, EC 3.5.4.2). Catalysed by adenine deaminase: yerA (B657_06560), adeC (B657_14520).
* Hypoxanthine <=> Deoxyinosine. Deoxyinosine + Orthophosphate <=> Hypoxanthine + 2-Deoxy-D-ribose 1-phosphate (R02748, EC 2.4.2.1). Catalysed by purine-nucleoside phosphorylase: pupG; purine-nucleoside phosphorylase: deoD.
* IMP <=> Hypoxanthine. IMP + Diphosphate <=> Hypoxanthine + 5-Phospho-alpha-D-ribose 1-diphosphate (R01132, EC 2.4.2.8). Catalysed by hypoxanthine phosphoribosyltransferase: hprT.
* IMP <=> GMP. IMP + Ammonia + NADP+ <=> GMP + NADPH + H+ (R01134, EC 1.7.1.7). Catalysed by GMP reductase: guaC (B657_32130).
* Dimethylallyl diphosphate <=> tRNA containing 6-isopentenyladenosine. Dimethylallyl diphosphate + tRNA adenine <=> Diphosphate + tRNA containing 6-isopentenyladenosine (R01122, EC 2.5.1.75). Catalysed by tRNA dimethylallyltransferase: miaA (B657_17330).
* 3-Methyl-2-oxobutanoic acid <=> L-Valine. L-Valine + H2O + NAD+ <=> 3-Methyl-2-oxobutanoic acid + Ammonia + NADH + H+ (R01434, EC 1.4.1.9). Catalysed by leucine dehydrogenase: bcd (B657_24080).
* 3-Methyl-2-oxobutanoic acid <=> [Dihydrolipoyllysine-residue (2-methylpropanoyl)transferase] S-(2-methylpropanoyl)dihydrolipoyllysine. 3-Methyl-2-oxobutanoic acid + Enzyme N6-(lipoyl)lysine <=> [Dihydrolipoyllysine-residue (2-methylpropanoyl)transferase] S-(2-methylpropanoyl)dihydrolipoyllysine + CO2 (R01701, EC 1.2.4.4). Catalysed by 2-oxoisovalerate dehydrogenase E1 component subunit alpha: bkdAA; 2-oxoisovalerate dehydrogenase E1 component subunit beta: bkdAB.
* 2-Oxobutanoate <=> 2-(alpha-Hydroxypropyl)thiamine diphosphate. 2-Oxobutanoate + Thiamin diphosphate <=> 2-(alpha-Hydroxypropyl)thiamine diphosphate + CO2 (R10996, EC 1.2.4.4). Catalysed by 2-oxoisovalerate dehydrogenase E1 component subunit alpha: bkdAA; 2-oxoisovalerate dehydrogenase E1 component subunit beta: bkdAB.
* 2-(alpha-Hydroxypropyl)thiamine diphosphate <=> Enzyme N6-(S-propyldihydrolipoyl)lysine. 2-(alpha-Hydroxypropyl)thiamine diphosphate + Enzyme N6-(lipoyl)lysine <=> Enzyme N6-(S-propyldihydrolipoyl)lysine + Thiamin diphosphate (R10997, EC 1.2.4.4). Catalysed by 2-oxoisovalerate dehydrogenase E1 component subunit alpha: bkdAA; 2-oxoisovalerate dehydrogenase E1 component subunit beta: bkdAB.
* (S)-3-Methyl-2-oxopentanoic acid <=> L-Isoleucine. L-Isoleucine + NAD+ + H2O <=> (S)-3-Methyl-2-oxopentanoic acid + Ammonia + NADH + H+ (R02196, EC 1.4.1.9). Catalysed by leucine dehydrogenase: bcd.
* (S)-3-Methyl-2-oxopentanoic acid <=> [Dihydrolipoyllysine-residue (2-methylpropanoyl)transferase] S-(2-methylbutanoyl)dihydrolipoyllysine. (S)-3-Methyl-2-oxopentanoic acid + Enzyme N6-(lipoyl)lysine <=> [Dihydrolipoyllysine-residue (2-methylpropanoyl)transferase] S-(2-methylbutanoyl)dihydrolipoyllysine + CO2 (R04225, EC 1.2.4.4). Catalysed by 2-oxoisovalerate dehydrogenase E1 component subunit alpha: bkdAA; 2-oxoisovalerate dehydrogenase E1 component subunit beta: bkdAB.
* (S)-2-Methylbutanoyl-CoA <=> [Dihydrolipoyllysine-residue (2-methylpropanoyl)transferase] S-(2-methylbutanoyl)dihydrolipoyllysine. (S)-2-Methylbutanoyl-CoA + Enzyme N6-(dihydrolipoyl)lysine <=> CoA + [Dihydrolipoyllysine-residue (2-methylpropanoyl)transferase] S-(2-methylbutanoyl)dihydrolipoyllysine (R03174, EC 2.3.1.168). Catalysed by 2-oxoisovalerate dehydrogenase E2 component (dihydrolipoyl transacylase): bkdB.
* alpha-D-Glucose <=> D-Fructose (R00878, EC 5.3.1.5). Catalysed by xylose isomerase: xylA (B657_17600).
* D-Fructose <=> D-Fructose 6-phosphate. ATP + D-Fructose <=> ADP + D-Fructose 6-phosphate (R00760, EC 2.7.1.4). Catalysed by fructokinase: gmuE (B657_05860), ydjE (B657_06170).
